Reactions with no subsystem in an organism or community that the file does not name (part 1 of 3)
Subsystem of model_pulcherrima_curado (saranicolesousa/S4WC), a genome-scale metabolic model of an organism or community that the file does not name. It holds 479 reactions and 142 genes.

reaction | equation | compartment | EC | gene rule | PMID
alcohol dehydrogenase (isobutanol) (1.1.1.1) | 2-methylpropanal + H+ + NADPH(4-) → isobutanol + NADP(3-) | cytosol | 1.1.1.1 | QBM89899.1 or QBM89762.1 | -
(1.14.13.-) 1 1 1 1 1 0 1 0 1 1 0 1 0 1 1 0 1 0 1 1 0 1 0 1 1 | (2-hydroxyphenyl)acetate + H+ + NADPH(4-) + dioxygen → H2O + homogentisate + NADP(3-) | cytosol | 1.14.13.- | - | -
(1.14.13.-) | 2-hexaprenyl-6-methoxyphenol + dioxygen → 2-Hexaprenyl-6-methoxy-1,4-benzoquinone + H2O | mitochondrion | 1.14.13.- | - | -
Carbon-monoxide:oxygen oxidoreductase (1.2.2.4) | carbon monoxide + H2O + dioxygen → CO2 + hydrogen peroxide | cytosol | 1.2.2.4 | - | -
acyl-[acyl-carrier protein]:NADP+ oxidoreductase (1.3.1.10) | (2E)-glutarate-methylester-[acp] + NADPH(4-) + H+ → glutarate-methylester-[acp] + NADP(3-) | cytosol | 1.3.1.10 | - | -
beta-ketoacyl-[acyl-carrier-protein] synthase I (2.3.1.41) | glutarate-methylester-[acp] + malonyl-[acp] → 3-ketopimelate-methylester-[acp] + holo-[acp] + CO2 | cytosol | 2.3.1.41, 2.3.1.85, 2.3.1.86, 2.3.1.179, 2.3.1.- | QBM87649.1 or QBM86190.1 | -
acyl-[acyl-carrier protein]:NADP+ oxidoreductase (1.3.1.10) | (2E)-pimelate-methylester-[acp] + NADPH(4-) + H+ → pimelate-methylester-[acp] + NADP(3-) | cytosol | 1.3.1.10 | - | -
enoyl-[acyl-carrier-protein] reductase (NADPH) (1.3.1.10|1.3.1.39|1.3.1.104) | NADPH(4-) + (2E)-dodecenoyl-[acp] → H+ + NADP(3-) + dodecanoyl-[acp] | cytosol | 1.3.1.10, 1.3.1.39, 1.3.1.104 | QBM87197.1 | -
enoyl-[acyl-carrier-protein] reductase (NADPH) (1.3.1.10|1.3.1.39|1.3.1.104) | NADPH(4-) + (2E)-hexadecenoyl-[acp] → H+ + NADP(3-) + palmitoyl-[acp] | cytosol | 1.3.1.10, 1.3.1.39, 1.3.1.104 | QBM87197.1 | -
beta-ketoacyl synthetase (2.3.1.41) | palmitoyl-[acp] + malonyl-[acp] → 3-oxo-stearoyl-[acp] + holo-[acp] + CO2 + H+ | cytosol | 2.3.1.41, 2.3.1.85, 2.3.1.86, 2.3.1.179, 2.3.1.- | QBM87649.1 or QBM86190.1 | -
enoyl-[acyl-carrier-protein] reductase (NADPH) (1.3.1.10|1.3.1.39|1.3.1.104) | NADPH(4-) + (2E)-octadecenoyl-[acp] → H+ + NADP(3-) + stearoyl-[acp] | cytosol | 1.3.1.10, 1.3.1.39, 1.3.1.104 | QBM87197.1 | -
enoyl-[acyl-carrier-protein] reductase (NADPH) (1.3.1.10|1.3.1.39|1.3.1.104) | NADPH(4-) + (2E)-tetradecenoyl-[acp] → H+ + NADP(3-) + tetradecanoyl-[acp] | cytosol | 1.3.1.10, 1.3.1.39, 1.3.1.104 | QBM87197.1 | -
enoyl-[acyl-carrier-protein] reductase (NADPH) (1.3.1.10|1.3.1.39|1.3.1.104) | NADPH(4-) + (2E)-hexenoyl-[acp] → H+ + hexanoyl-[acp] + NADP(3-) | cytosol | 1.3.1.10, 1.3.1.39, 1.3.1.104 | QBM87197.1 | -
beta-ketoacyl synthetase (2.3.1.41) | hexanoyl-[acp] + malonyl-[acp] + H+ → 3-oxo-octanoyl-[acp] + holo-[acp] + CO2 | cytosol | 2.3.1.41, 2.3.1.85, 2.3.1.86, 2.3.1.179, 2.3.1.- | QBM87649.1 or QBM86190.1 | -
enoyl-[acyl-carrier-protein] reductase (NADPH) (1.3.1.10|1.3.1.39|1.3.1.104) | NADPH(4-) + (2E)-octenoyl-[acp] → H+ + NADP(3-) + octanoyl-[acp] | cytosol | 1.3.1.10, 1.3.1.39, 1.3.1.104 | QBM87197.1 | -
beta-ketoacyl synthetase (2.3.1.41)_0_0_0_0_1_0_0_0_0_1_0_0_0_0_1_0_0_0_0_1_0_0_0_0_1 | octanoyl-[acp] + malonyl-[acp] + H+ → 3-oxo-decanoyl-[acp] + holo-[acp] + CO2 | cytosol | 2.3.1.41, 2.3.1.85, 2.3.1.86, 2.3.1.179, 2.3.1.- | QBM87649.1 or QBM86190.1 | -
enoyl-[acyl-carrier-protein] reductase (NADPH) (1.3.1.10|1.3.1.39|1.3.1.104) | (2E)-butenoyl-[acp] + NADPH(4-) → butyryl-[acp] + H+ + NADP(3-) | cytosol | 1.3.1.10, 1.3.1.39, 1.3.1.104 | QBM87197.1 | -
acyl-CoA oxidase (1.3.3.6) | (7Z,10Z,13Z)-hexadecatrienoyl-CoA + dioxygen → (2E,7Z,10Z,13Z)-hexadecatetraenoyl-CoA + hydrogen peroxide + 2 H+ | peroxisome | 1.3.3.6 | QBM89918.1 | -
acyl-CoA oxidase (1.3.3.6) | (5Z,8Z,11Z)-tetradecatrienoyl-CoA + dioxygen → (2E,5Z,8Z,11Z)-tetradecatetraenoyl-CoA + hydrogen peroxide + 2 H+ | peroxisome | 1.3.3.6 | QBM89918.1 | -
acyl-CoA oxidase (1.3.3.6) | (4Z,7Z)-decadienoyl-CoA + dioxygen → (2E,4Z,7Z)-decatrienoyl-CoA + hydrogen peroxide + 2 H+ | peroxisome | 1.3.3.6 | QBM89918.1 | -
2.4-dienoyl-CoA reductase (NADPH) (1.3.1.34) | (2E,4Z,7Z)-decatrienoyl-CoA + NADPH(4-) + H+ → (3E,7Z)-decadienoyl-CoA + NADP(3-) | peroxisome | 1.3.1.34 | QBM87462.1 | -
Acetaldehyde:NADP+ oxidoreductase(1.2.1.4|1.2.1.5|1.2.1.-) | acetaldehyde + H2O + NADP(3-) → acetate + 2 H+ + NADPH(4-) | peroxisome | - | QBM88029.1 | -
Acetate:CoA ligase (AMP-forming) (6.2.1.1) | acetate + ATP(4-) + coenzyme A(4-) → acetyl-CoA(4-) + AMP(2-) + diphosphate(3-) | peroxisome | - | QBM91038.1 | -
Acetyl-CoA:carnitine O-acetyltransferase (2.3.1.7) | acetyl-CoA(4-) + L-carnitine ⇌ O-acetyl-L-carnitine + coenzyme A(4-) | peroxisome | 2.3.1.7 | QBM88828.1 | -
long-chain-fatty-acid:CoA ligase (AMP-forming) (6.2.1.3) | ATP(4-) + coenzyme A(4-) + (3Z)-octenoate → AMP(2-) + (3Z)-octenoyl-CoA + diphosphate(3-) | peroxisome | 6.2.1.3 | QBM86965.1 | -
long-chain-fatty-acid:CoA ligase (AMP-forming) (6.2.1.3) | ATP(4-) + coenzyme A(4-) + (9Z,12Z,15Z)-alpha-linolenate + 2 H+ → AMP(2-) + (9Z,12Z,15Z)-alpha-linolenoyl-CoA + diphosphate(3-) | peroxisome | 6.2.1.3 | QBM86965.1 | -
acyl-CoA oxidase (1.3.3.6) | dioxygen + (9Z,12Z,15Z)-alpha-linolenoyl-CoA → (2E,9Z,12Z,15Z)-alpha-linolenoyl-CoA + hydrogen peroxide | peroxisome | 1.3.3.6 | QBM89918.1 | -
long-chain-fatty-acid:CoA ligase (AMP-forming) (6.2.1.3) | ATP(4-) + coenzyme A(4-) + (9Z,12Z)-linoleate → AMP(2-) + (9Z,12Z)-linoleoyl-CoA + diphosphate(3-) | peroxisome | 6.2.1.3 | QBM86965.1 | -
acyl-CoA oxidase (1.3.3.6) | dioxygen + (9Z,12Z)-linoleoyl-CoA → (2E,9Z,12Z)-linoleoyl-CoA + hydrogen peroxide + 2 H+ | peroxisome | 1.3.3.6 | QBM89918.1 | -
long-chain-fatty-acid:CoA ligase (AMP-forming) (6.2.1.3) | ATP(4-) + coenzyme A(4-) + (9Z)-oleate → AMP(2-) + (9Z)-oleoyl-CoA + diphosphate(3-) | peroxisome | 6.2.1.3 | QBM86965.1 | -
acyl-CoA oxidase (1.3.3.6) | dioxygen + (9Z)-oleoyl-CoA → (2E,9Z)-octadecadienoyl-CoA + hydrogen peroxide + 2 H+ | peroxisome | 1.3.3.6 | QBM89918.1 | -
long-chain-fatty-acid:CoA ligase (AMP-forming) (6.2.1.3) | ATP(4-) + coenzyme A(4-) + decanoate → AMP(2-) + decanoyl-CoA + diphosphate(3-) | peroxisome | 6.2.1.3 | QBM86965.1 | -
acyl-CoA oxidase (1.3.3.6) | decanoyl-CoA + dioxygen → (2E)-decenoyl-CoA + hydrogen peroxide | peroxisome | 1.3.3.6 | QBM89918.1 | -
long-chain-fatty-acid:CoA ligase (AMP-forming) (6.2.1.3) | ATP(4-) + coenzyme A(4-) + dodecanoate → AMP(2-) + dodecanoyl-CoA + diphosphate(3-) | peroxisome | 6.2.1.3 | QBM86965.1 | -
acyl-CoA oxidase (1.3.3.6) | dodecanoyl-CoA + dioxygen → (2E)-dodecenoyl-CoA + hydrogen peroxide + 2 H+ | peroxisome | 1.3.3.6 | QBM89918.1 | -
long-chain-fatty-acid:CoA ligase (AMP-forming) (6.2.1.3) | ATP(4-) + coenzyme A(4-) + tridecanoate → AMP(2-) + diphosphate(3-) + tridecanoyl-CoA | peroxisome | 6.2.1.3 | QBM86965.1 | -
acyl-CoA hydrolase (3.1.2.2|3.1.2.20) | tridecanoyl-CoA + H2O → tridecanoate + coenzyme A(4-) + H+ | peroxisome | 3.1.2.2, 3.1.2.20 | QBM88311.1 or QBM88310.1 | -
long-chain-fatty-acid:CoA ligase (AMP-forming) (6.2.1.3) | ATP(4-) + coenzyme A(4-) + tetradecanoate → AMP(2-) + diphosphate(3-) + myristoyl-CoA(4-) | peroxisome | 6.2.1.3 | QBM86965.1 | -
acyl-CoA oxidase (1.3.3.6) | dioxygen + myristoyl-CoA(4-) → hydrogen peroxide + (2E)-tetradecenoyl-CoA | peroxisome | 1.3.3.6 | QBM89918.1 | -
long-chain-fatty-acid---CoA ligase (6.2.1.3) | ATP(4-) + coenzyme A(4-) + palmitate → AMP(2-) + palmitoyl-CoA(4-) + diphosphate(3-) | peroxisome | 6.2.1.3 | QBM86965.1 | -
acyl-CoA oxidase (1.3.3.6) | dioxygen + palmitoyl-CoA(4-) → hydrogen peroxide + (2E)-hexadecenoyl-CoA | peroxisome | 1.3.3.6 | QBM89918.1 | -
long-chain-fatty-acid---CoA ligase (6.2.1.3) | ATP(4-) + coenzyme A(4-) + (9Z)-hexadecenoate → AMP(2-) + (9Z)-palmitoleoyl-CoA + diphosphate(3-) | peroxisome | 6.2.1.3 | QBM86965.1 | -
acyl-CoA oxidase (1.3.3.6) | (9Z)-palmitoleoyl-CoA + dioxygen → (2E,9Z)-hexadecadienoyl-CoA + hydrogen peroxide + 2 H+ | peroxisome | 1.3.3.6 | QBM89918.1 | -
long-chain-fatty-acid---CoA ligase (6.2.1.3) | ATP(4-) + coenzyme A(4-) + stearate → AMP(2-) + diphosphate(3-) + stearoyl-CoA(4-) | peroxisome | 6.2.1.3 | QBM86965.1 | -
acyl-CoA oxidase (1.3.3.6) | dioxygen + stearoyl-CoA(4-) → hydrogen peroxide + (2E)-octadecenoyl-CoA | peroxisome | 1.3.3.6 | QBM89918.1 | -
stearoyl-CoA hydrolase (3.1.2.2|3.1.2.20) | H2O + stearoyl-CoA(4-) → coenzyme A(4-) + H+ + stearate | peroxisome | 3.1.2.2, 3.1.2.20 | QBM88311.1 or QBM88310.1 | -
long-chain-fatty-acid---CoA ligase (6.2.1.3) | ATP(4-) + behenate + coenzyme A(4-) → AMP(2-) + behenoyl-CoA(4-) + diphosphate(3-) | peroxisome | 6.2.1.3 | QBM86965.1 | -
acyl-CoA oxidase (1.3.3.6) | behenoyl-CoA(4-) + dioxygen → (2E)-docosenoyl-CoA + hydrogen peroxide | peroxisome | 1.3.3.6 | QBM89918.1 | -
long-chain-fatty-acid---CoA ligase (6.2.1.3) | ATP(4-) + coenzyme A(4-) + cerotate → AMP(2-) + hexacosanoyl-CoA + diphosphate(3-) | peroxisome | 6.2.1.3 | QBM86965.1 | -
acyl-CoA oxidase (1.3.3.6) | hexacosanoyl-CoA + dioxygen → hydrogen peroxide + (2E)-hexacosenoyl-CoA | peroxisome | 1.3.3.6 | QBM89918.1 | -
long-chain-fatty-acid---CoA ligase (6.2.1.3) | ATP(4-) + coenzyme A(4-) + octanoate → AMP(2-) + octanoyl-CoA(4-) + diphosphate(3-) | peroxisome | 6.2.1.3 | QBM86965.1 | -
acyl-CoA oxidase (1.3.3.6) | octanoyl-CoA(4-) + dioxygen → (2E)-octenoyl-CoA + hydrogen peroxide | peroxisome | 1.3.3.6 | QBM89918.1 | -
long-chain-fatty-acid:CoA ligase (AMP-forming) (6.2.1.3) | (9Z)-myristoleate + ATP(4-) + coenzyme A(4-) → AMP(2-) + (9Z)-tetradecenoyl-CoA + diphosphate(3-) | peroxisome | 6.2.1.3 | QBM86965.1 | -
acyl-CoA oxidase (1.3.3.6) | (9Z)-tetradecenoyl-CoA + dioxygen → (2E,9Z)-tetradecadienoyl-CoA + hydrogen peroxide + 2 H+ | peroxisome | 1.3.3.6 | QBM89918.1 | -
long-chain-fatty-acid:CoA ligase (AMP-forming) (6.2.1.3) | (10E)-heptadecenoate + ATP(4-) + coenzyme A(4-) → (10E)-heptadecenoyl-CoA + AMP(2-) + diphosphate(3-) | peroxisome | 6.2.1.3 | QBM86965.1 | -
acyl-CoA oxidase (1.3.3.6) | (10E)-heptadecenoyl-CoA + dioxygen → (2E,10E)-heptadecadienoyl-CoA + hydrogen peroxide | peroxisome | 1.3.3.6 | QBM89918.1 | -
long-chain-fatty-acid:CoA ligase (AMP-forming) (6.2.1.3) | (10Z)-heptadecenoate + ATP(4-) + coenzyme A(4-) → (10Z)-heptadecenoyl-CoA + AMP(2-) + diphosphate(3-) | peroxisome | 6.2.1.3 | QBM86965.1 | -
acyl-CoA oxidase (1.3.3.6) | (10Z)-heptadecenoyl-CoA + dioxygen → (2E,10Z)-heptadecadienoyl-CoA + hydrogen peroxide | peroxisome | 1.3.3.6 | QBM89918.1 | -
long-chain-fatty-acid---CoA ligase (6.2.1.3) | heptadecanoate + ATP(4-) + coenzyme A(4-) → AMP(2-) + heptadecanoyl-CoA + diphosphate(3-) | peroxisome | 6.2.1.3 | QBM86965.1 | -
acyl-CoA oxidase (1.3.3.6) | heptadecanoyl-CoA + dioxygen → (2E)-heptadecenoyl-CoA + hydrogen peroxide | peroxisome | 1.3.3.6 | QBM89918.1 | -
long-chain-fatty-acid---CoA ligase (6.2.1.3) | arachidate + ATP(4-) + coenzyme A(4-) → AMP(2-) + icosanoyl-CoA(4-) + diphosphate(3-) | peroxisome | 6.2.1.3 | QBM86965.1 | -
acyl-CoA oxidase (1.3.3.6) | icosanoyl-CoA(4-) + dioxygen → (2E)-icosenoyl-CoA + hydrogen peroxide | peroxisome | 1.3.3.6 | QBM89918.1 | -
long-chain-fatty-acid---CoA ligase (6.2.1.3) | lignocerate + ATP(4-) + coenzyme A(4-) → AMP(2-) + diphosphate(3-) + tetracosanoyl-CoA | peroxisome | 6.2.1.3 | QBM86965.1 | -
acyl-CoA oxidase (1.3.3.6) | dioxygen + tetracosanoyl-CoA → hydrogen peroxide + (2E)-tetracosenoyl-CoA | peroxisome | 1.3.3.6 | QBM89918.1 | -
long-chain-fatty-acid---CoA ligase (6.2.1.3) | heptanoate + ATP(4-) + coenzyme A(4-) → AMP(2-) + heptanoyl-CoA + diphosphate(3-) | peroxisome | 6.2.1.3 | QBM86965.1 | -
acyl-CoA oxidase (1.3.3.6) | heptanoyl-CoA + dioxygen → (2E)-heptenoyl-CoA + hydrogen peroxide + 2 H+ | peroxisome | 1.3.3.6 | QBM89918.1 | -
long-chain-fatty-acid---CoA ligase (6.2.1.3) | nonanoate + ATP(4-) + coenzyme A(4-) → AMP(2-) + nonanoyl-CoA + diphosphate(3-) | peroxisome | 6.2.1.3 | QBM86965.1 | -
acyl-CoA oxidase (1.3.3.6) | nonanoyl-CoA + dioxygen → (2E)-nonenoyl-CoA + hydrogen peroxide | peroxisome | 1.3.3.6 | QBM89918.1 | -
(2.3.1.7) | L-carnitine + propionyl-CoA(4-) ⇌ O-propanoylcarnitine + coenzyme A(4-) | peroxisome | 2.3.1.7 | QBM88828.1 | -
acyl-CoA oxidase (1.3.3.6) | dioxygen + tridecanoyl-CoA → (2E)-tridecenoyl-CoA + hydrogen peroxide + 2 H+ | peroxisome | 1.3.3.6 | QBM89918.1 | -
2.4-dienoyl-CoA reductase (NADPH) (1.3.1.34) | (2E,4Z,8Z)-tetradecatrienoyl-CoA + NADPH(4-) + H+ → (3E,8Z)-tetradecadienoyl-CoA + NADP(3-) | peroxisome | 1.3.1.34 | QBM87462.1 | -
2.4-dienoyl-CoA reductase (NADPH) (1.3.1.34) | (2E,4Z)-decadienoyl-CoA + NADPH(4-) + H+ → (3E)-decenoyl-CoA + NADP(3-) | peroxisome | 1.3.1.34 | QBM87462.1 | -
2.4-dienoyl-CoA reductase (NADPH) (1.3.1.34) | (2E,4Z)-dodecadienoyl-CoA + NADPH(4-) + 3 H+ → (3E)-dodecenoyl-CoA + NADP(3-) | peroxisome | 1.3.1.34 | QBM87462.1 | -
2.4-dienoyl-CoA reductase (NADPH) (1.3.1.34) | (2E,4Z)-octadienoyl-CoA + NADPH(4-) + H+ → (3E)-octenoyl-CoA + NADP(3-) | peroxisome | 1.3.1.34 | QBM87462.1 | -
2.4-dienoyl-CoA reductase (NADPH) (1.3.1.34) | (2E,4Z,8Z,11Z)-tetradecatetraenoyl-CoA + NADPH(4-) + H+ → (3E,8Z,11Z)-tetradecatrienoyl-CoA + NADP(3-) | peroxisome | 1.3.1.34 | QBM87462.1 | -
2.4-dienoyl-CoA reductase (NADPH) (1.3.1.34) | (2E,4Z)-tetradecadienoyl-CoA + NADPH(4-) + H+ → (3E)-tetradecenoyl-CoA + NADP(3-) | peroxisome | 1.3.1.34 | QBM87462.1 | -
4-Hydroxyphenylacetaldehyde:NADP+ oxidoreductase (1.2.1.5) | (4-hydroxyphenyl)acetate + 2 H+ + NADPH(4-) → (4-hydroxyphenyl)acetaldehyde + H2O + NADP(3-) | peroxisome | - | QBM88029.1 | -
4-Hydroxyphenylacetaldehyde:NAD+ oxidoreductase (1.2.1.5|1.2.1.29|1.2.1.53) | (4-hydroxyphenyl)acetaldehyde + H2O + NAD(1-) → (4-hydroxyphenyl)acetate + 2 H+ + NADH(2-) | peroxisome | - | QBM88029.1 | -
alcohol dehydrogenase (1.1.1.-) | 4-hydroxybenzaldehyde + NADH(2-) + H+ → 4-hydroxybenzyl alcohol + NAD(1-) | peroxisome | - | - | -
(1.2.3.-) | 4-hydroxybenzyl alcohol + dioxygen → 4-hydroxybenzaldehyde + hydrogen peroxide | peroxisome | - | - | -
Acetaldehyde:NAD+ oxidoreductase (1.2.1.3|1.2.1.5) | acetaldehyde + H2O + NAD(1-) → acetate + 2 H+ + NADH(2-) | peroxisome | - | QBM88029.1 | -
Phenylacetaldehyde:NAD+ oxidoreductase (1.2.1.5|1.2.1.39) | H2O + NAD(1-) + phenylacetaldehyde → 2 H+ + NADH(2-) + phenylacetate | peroxisome | - | QBM88029.1 | -
Aldehyde:NADP+ oxidoreductase (1.2.1.5) | 2 H+ + NADPH(4-) + phenylacetate → H2O + NADP(3-) + phenylacetaldehyde | peroxisome | - | QBM88029.1 | -
glutathione:NADP+ oxidoreductase (1.8.1.7) | oxidized glutathione + H+ + NADPH(4-) → 2 reduced glutathione + NADP(3-) | peroxisome | - | QBM88174.1 | -
glutathione:hydrogen-peroxide oxidoreductase (1.11.1.9) | 2 reduced glutathione + hydrogen peroxide → oxidized glutathione + 2 H2O | peroxisome | - | QBM87822.1 or QBM87820.1 | -
2.4-dienoyl-CoA reductase (NADPH) (1.3.1.34) | (2E,4Z)-undecadienoyl-CoA + NADPH(4-) + H+ → (3E)-undecenoyl-CoA + NADP(3-) | peroxisome | 1.3.1.34 | QBM87462.1 | -
acyl-CoA oxidase (1.3.3.6) | (5Z)-octenoyl-CoA + dioxygen → (2E,5Z)-octadienoyl-CoA + hydrogen peroxide | peroxisome | 1.3.3.6 | QBM89918.1 | -
acyl-CoA oxidase (1.3.3.6) | (7Z,10Z)-hexadecadienoyl-CoA + dioxygen → (2E,7Z,10Z)-hexadecatrienoyl-CoA + hydrogen peroxide + 2 H+ | peroxisome | 1.3.3.6 | QBM89918.1 | -
acyl-CoA oxidase (1.3.3.6) | (5Z,8Z)-tetradecadienoyl-CoA + dioxygen → (2E,5Z,8Z)-tetradecatrienoyl-CoA + hydrogen peroxide + 2 H+ | peroxisome | 1.3.3.6 | QBM89918.1 | -
acyl-CoA oxidase (1.3.3.6) | (6Z)-dodecenoyl-CoA + dioxygen + 2 H+ → (2E,6Z)-dodecadienoyl-CoA + hydrogen peroxide | peroxisome | 1.3.3.6 | QBM89918.1 | -
acyl-CoA oxidase (1.3.3.6) | (6Z,9Z)-dodecadienoyl-CoA + dioxygen + 2 H+ → (2E,6Z,9Z)-dodecatrienoyl-CoA + hydrogen peroxide | peroxisome | 1.3.3.6 | QBM89918.1 | -
acyl-CoA oxidase (1.3.3.6) | (4Z)-decenoyl-CoA + dioxygen → (2E,4Z)-decadienoyl-CoA + hydrogen peroxide | peroxisome | 1.3.3.6 | QBM89918.1 | -
acyl-CoA oxidase (1.3.3.6) | (5Z)-dodecenoyl-CoA + dioxygen → (2E,5Z)-dodecadienoyl-CoA + hydrogen peroxide + 2 H+ | peroxisome | 1.3.3.6 | QBM89918.1 | -
acyl-CoA oxidase (1.3.3.6) | (7Z)-tetradecenoyl-CoA + 2 H+ + dioxygen → (2E,7Z)-tetradecadienoyl-CoA + hydrogen peroxide | peroxisome | 1.3.3.6 | QBM89918.1 | -
acyl-CoA oxidase (1.3.3.6) | hexanoyl-CoA(4-) + dioxygen → (2E)-hexenoyl-CoA + hydrogen peroxide | peroxisome | 1.3.3.6 | QBM89918.1 | -
acyl-CoA oxidase (1.3.3.6) | butyryl-CoA(4-) + dioxygen → (2E)-crotonoyl-CoA + hydrogen peroxide | peroxisome | 1.3.3.6 | QBM89918.1 | -
acyl-CoA oxidase (1.3.3.6) | (7Z)-hexadecenoyl-CoA + dioxygen → (2E,7Z)-hexadecadienoyl-CoA + hydrogen peroxide + 2 H+ | peroxisome | 1.3.3.6 | QBM89918.1 | -
acyl-CoA oxidase (1.3.3.6) | (5Z)-tetradecenoyl-CoA + dioxygen → (2E,5Z)-tetradecadienoyl-CoA + hydrogen peroxide + 2 H+ | peroxisome | 1.3.3.6 | QBM89918.1 | -
acyl-[acyl-carrier-protein]:malonyl-[acyl-carrier-protein] C-acyltransferase (decarboxylating) (2.3.1.41) | malonyl-CoA(5-) + stearoyl-CoA(4-) + H+ → 3-oxo-icosanoyl-CoA(4-) + CO2 + coenzyme A(4-) | endoplasmic reticulum | 2.3.1.41, 2.3.1.85, 2.3.1.86, 2.3.1.179, 2.3.1.- | QBM87649.1 or QBM86190.1 | -
beta-ketoacyl-[acyl-carrier-protein] synthase I (2.3.1.41) | malonate-methylester-[acp] + malonyl-[acp] → holo-[acp] + 3-ketoglutarate-methylester-[acp] | cytosol | 2.3.1.41, 2.3.1.85, 2.3.1.86, 2.3.1.179, 2.3.1.- | QBM87649.1 or QBM86190.1 | -
mannosyl transferase (2.4.1.-) | dolichyl D-mannosyl phosphate + H+ → dolichyl phosphate + (1->4)-beta-D-mannan | cytosol | 2.4.1.- | - | -
artificial | 6.1736 (1->4)-beta-D-mannan → mannan 1 g | cytosol | - | - | -
BIOMASS reaction | 0.253 (1->3)-beta-D-glucan 1 g [cytosol] + 0.048 ash 1 g [cytosol] + 60 ATP(4-) [cytosol] + 0.01 chitin 1 g [cytosol] + 0.005 DNA 1 g [cytosol] + 0.1 glycogen 1 g [cytosol] + 60 H2O [cytosol] + 0.07 mannan 1 g [cytosol] + 0.04 phospholipid 1 g [cytosol] + 0.4 protein [cytosol] + 0.058 RNA 1 g [cytosol] + 0.015 Trehalose 1 g [cytosol] + 0.001 sterol [endoplasmic reticulum] + 0.0001 ferricytochrome c [cytosol] + 0.0001 ferrocytochrome c [cytosol] + 0.0001 thiamine(+) triphosphate(4-) [cytosol] + 0.0001 riboflavin(1-) [cytosol] + 0.0001 biotinate [cytosol] + 0.0001 ubiquinone-6 [mitochondrion] + 0.0001 coenzyme A(4-) [cytosol] + 0.0001 (6S)-5,6,7,8-tetrahydrofolate [cytosol] → 60 ADP(3-) [cytosol] + biomass 1 gDCW [cytosol] + 60 H+ [cytosol] + 60 phosphate [cytosol] | several | - | - | -
(2.4.1.11) | H2O + UDP-D-glucose(2-) → Glycogen C6H10O5 + H+ + UDP(3-) | cytosol | 2.4.1.11 | QBM89187.1 | -
(2.4.1.1) | Glycogen C6H10O5 + phosphate → alpha-D-glucose 1-phosphate(2-) | cytosol | 2.4.1.1 | QBM87766.1 | -
(3.2.1.3) | Glycogen C6H10O5 + H2O → alpha-D-glucose | cytosol | 3.2.1.3 | QBM86077.1 | -
dATP:D-glucose 6-phosphotransferase (2.7.1.1) | dATP(4-) + alpha-D-glucose → dADP(3-) + alpha-D-glucose 6-phosphate(2-) + H+ | cytosol | 2.7.1.1 | QBM90772.1 | -
glycosidase (3.2.1.-) | salicin + H2O ⇌ salicyl alcohol + alpha-D-glucose | cytosol | 3.2.1.- | - | -
artificial | 5.5507 Glycogen C6H10O5 → glycogen 1 g | cytosol | - | - | -
(2.7.1.40) | H+ + phosphonatoenolpyruvate + UDP(3-) → pyruvate + UTP(4-) | cytosol | 2.7.1.40 | QBM89922.1 | -
(R)-2-hydroxyglutarate:pyruvate oxidoreductase [(R)-lactate-forming] (1.1.99.40) | 2-oxoglutarate + (R)-lactate ⇌ (R)-2-hydroxyglutarate + pyruvate | cytosol | 1.1.99.40 | QBM86948.1 | -
(R)-2-hydroxyglutarate:NAD+ 2-oxidireductase (1.1.1.399) | (R)-2-hydroxyglutarate + NAD(1-) ⇌ 2-oxoglutarate + H+ + NADH(2-) | cytosol | 1.1.1.399 | QBM88772.1 | -
(1.1.99.40) | 2-oxoglutarate + (S)-malate ⇌ (R)-2-hydroxyglutarate + oxaloacetate(2-) | cytosol | 1.1.99.40 | QBM86948.1 | -
dihydrofolate:NAD+ oxidoreductase (1.5.1.3) | dihydrofolate(2-) + NAD(1-) ⇌ folate(2-) + H+ + NADH(2-) | cytosol | - | QBM85505.1 or QBM91109.1 | -
dihydrofolate:NADP+ oxidoreductase (1.5.1.3) | folate(2-) + H+ + NADPH(4-) → dihydrofolate(2-) + NADP(3-) | cytosol | - | QBM85505.1 or QBM91109.1 | -
5.6.7.8-tetrahydrofolate:NADP+ oxidoreductase (1.5.1.3) | folate(2-) + 2 H+ + 2 NADPH(4-) → 2 NADP(3-) + (6S)-5,6,7,8-tetrahydrofolate | cytosol | - | QBM85505.1 or QBM91109.1 | -
alcohol dehydrogenase (1.1.1.1) | 3-methylthiopropanal + H+ + NADH(2-) → methionol + NAD(1-) | cytosol | 1.1.1.1 | QBM89899.1 or QBM89762.1 | -
L-histidinol:NAD+ oxidoreductase (1.1.1.23) | H2O + L-histidinol(1+) + 2 NAD(1-) → 3 H+ + L-histidine zwitterion + 2 NADH(2-) | cytosol | 1.1.1.23 | QBM86305.1 or QBM85731.1 or QBM88207.1 | -
L-iditol:NAD+ 2-oxidoreductase (1.1.1.14) | L-iditol + NAD(1-) ⇌ H+ + NADH(2-) + L-sorbopyranose | cytosol | 1.1.1.14 | QBM89762.1 or QBM89899.1 | -
(1.2.1.-) | veratric acid + NADH(2-) + H+ → veratraldehyde + NAD(1-) + H2O | cytosol | 1.2.1.- | - | -
alcohol dehydrogenase (1.1.1.-) | veratraldehyde + NADPH(4-) + H+ → veratryl alcohol + NADP(3-) | cytosol | 1.1.1.- | - | -
2'-phosphotransferase (2.7.1.160) | phosphate + NAD(1-) → ADP-D-ribose 1',2'-cyclic phosphate(3-) + nicotinamide + H2O | cytosol | 2.7.1.160 | QBM89825.1 | -
4-Aminobutyraldehyde:NAD+ oxidoreductase(1.2.1.3|1.2.1.19|1.2.1.-) | 4-ammoniobutanal + H2O + NAD(1-) → 4-aminobutanoate + 3 H+ + NADH(2-) | cytosol | - | QBM86051.1 | -
alcohol dehydrogenase (1.1.1.-)_0_0_1_0_0_0_0_1_0_0_0_0_1_0_0_0_0_1_0_0_0_0_1_0_0 | 4-(1-hydroxyethyl)phenol + NAD(1-) → 4'-hydroxyacetophenone + H+ + NADH(2-) | cytosol | 1.1.1.- | - | -
D-glucitol:NADP+ oxidoreductase (1.1.1.289) | H+ + NADPH(4-) + L-sorbopyranose → NADP(3-) + D-sorbitol | cytosol | 1.1.1.289 | QBM86305.1 or QBM85731.1 or QBM88207.1 | -
ATP:D-fructose-6-phosphate 1-phosphotransferase (2.7.1.11) | beta-D-fructofuranose 6-phosphate(2-) + UTP(4-) → beta-D-fructofuranose 1,6-bisphosphate(4-) + H+ + UDP(3-) | cytosol | 2.7.1.11 | QBM90342.1 | -
(2.7.1.11) | sedoheptulose 7-phosphate(2-) + UTP(4-) → H+ + sedoheptulose 1,7-bisphosphate(4-) + UDP(3-) | cytosol | 2.7.1.11 | QBM90342.1 | -
Uridine triphosphate:AMP phosphotransferase  (2.7.4.10) | AMP(2-) + UTP(4-) → ADP(3-) + UDP(3-) | cytosol | 2.7.4.10 | QBM86655.1 | -
(2.7.4.3) | UMP(2-) + UTP(4-) → 2 UDP(3-) | cytosol | 2.7.4.3 | QBM90712.1 | -
artificial | 0.716 ATP(4-) + 0.697 CTP(4-) + 0.718 GTP(4-) + H2O + 3.064 H+ + 0.934 UTP(4-) → 3.064 diphosphate(3-) + RNA 1 g | cytosol | - | - | -
Glycogen synthase (2.4.1.11) | H2O + UDP-D-glucose(2-) → (1,4-alpha-D-glucosyl)n + H+ + UDP(3-) | cytosol | 2.4.1.11 | QBM89187.1 | -
(2.4.1.18) | (1,4-alpha-D-glucosyl)n → Glycogen C6H10O5 | cytosol | 2.4.1.18 | QBM88055.1 | -
(2.4.2.-|4.1.3.-) | L-glutamine zwitterion + 5-[(5-phospho-1-deoxy-D-ribulos-1-ylimino)methylamino]-1-(5-phospho-beta-D-ribosyl)imidazole-4-carboxamide(4-) → 5-amino-1-(5-phospho-D-ribosyl)imidazole-4-carboxamide(2-) + D-erythro-1-(imidazol-4-yl)glycerol 3-phosphate(2-) + L-glutamate + H+ | cytosol | 2.4.2.-, 4.1.3.- | - | -
N2-Acetyl-L-ornithine:L-glutamate N-acetyltransferase (2.3.1.35) | N(2)-acetyl-L-ornithine zwitterion + L-glutamate → N-acetyl-L-glutamate(2-) + L-ornithinium(1+) | cytosol | - | QBM86190.1 | -
ATP:N-acetyl-L-glutamate 5-phosphotransferase (2.7.2.8) | N-acetyl-L-glutamate(2-) + ATP(4-) → N-acetyl-L-glutamyl 5-phosphate + ADP(3-) | cytosol | - | QBM89819.1 | -
N-acetyl-L-glutamate-5-semialdehyde:NADP+ 5-oxidoreductase (phosphrylating) (1.2.1.38) | N-acetyl-L-glutamyl 5-phosphate + 2 H+ + NADPH(4-) → N-acetyl-L-glutamate 5-semialdehyde + NADP(3-) + phosphate | cytosol | - | QBM88029.1 | -
N2-Acetyl-L-ornithine:2-oxoglutarate aminotransferase (2.6.1.11) | N-acetyl-L-glutamate 5-semialdehyde + L-glutamate → N(2)-acetyl-L-ornithine zwitterion + 2-oxoglutarate + H+ | cytosol | - | QBM89466.1 | -
geranylgeranyl-diphosphate:geranylgeranyl-diphosphate geranylgeranyltransferase (15-cis-phytoene forming) (2.5.1.32) | 2 geranylgeranyl diphosphate(3-) → 15-cis-phytoene + 2 diphosphate(3-) | cytosol | 2.5.1.32 | QBM89324.1 | -
chorismate:L-glutamine aminotransferase (second step) (2.6.1.85) | 4-amino-4-deoxychorismate(1-) + H2O → chorismate(2-) + ammonium | cytosol | 2.6.1.85 | QBM89480.1 | -
ATP:Sedoheptulose 7-phosphate 1-phosphotransferase (2.7.1.11) | CTP(4-) + sedoheptulose 7-phosphate(2-) → CDP(3-) + H+ + sedoheptulose 1,7-bisphosphate(4-) | cytosol | 2.7.1.11 | QBM90342.1 | -
(3.6.1.5) | dATP(4-) + 2 H2O → dAMP(2-) + 2 H+ + 2 diphosphate(3-) | cytosol | 3.6.1.5 | QBM90410.1 | -
adenylate kinase (2.7.4.3) | dAMP(2-) + dATP(4-) → 2 dADP(3-) | cytosol | 2.7.4.3 | QBM90712.1 | -
(2.7.8.-) | CDP-diacylglycerol(2-) + phosphatidylglycerol(1-) → cardiolipin(2-) + CMP(2-) + H+ | mitochondrion | 2.7.8.- | - | -
artificial | cardiolipin(2-) + 2 H+ → 1.3746 cardiolipin 1 g (monounsaturated) | mitochondrion | - | - | -
ATP:CMP phosphotransferase (2.7.4.14|2.7.4.25) | ATP(4-) + CMP(2-) ⇌ ADP(3-) + CDP(3-) | mitochondrion | - | QBM86796.1 | -
(7.2.2.19|7.1.2.2|7.1.2.1) | ADP(3-) + 3 H+ + phosphate → ATP(4-) + H2O + 2 H+ | mitochondrion | 7.2.2.19, 7.1.2.2, 7.1.2.1, 3.6.3.14 | QBM86374.1 | -
3-hydroxypropionyl-CoA synthetase (6.2.1.-) | 3-hydroxypropionate + ATP(4-) + coenzyme A(4-) → 3-hydroxypropanoyl-CoA(4-) + ADP(3-) + phosphate | mitochondrion | 6.2.1.- | - | -
ATP:dUMP phosphotransferase (2.7.4.4|2.7.4.9) | ATP(4-) + dUMP(2-) ⇌ ADP(3-) + dUDP(3-) | mitochondrion | - | QBM90839.1 | -
ATP:GDP phosphotransferase (2.7.4.6) | ATP(4-) + GDP(3-) ⇌ ADP(3-) + GTP(4-) | mitochondrion | - | QBM88221.1 | -
ATP:CDP phosphotransferase (2.7.4.6) | ATP(4-) + CDP(3-) ⇌ ADP(3-) + CTP(4-) | mitochondrion | - | QBM88221.1 | -
ATP:dTDP phosphotransferase (2.7.4.6) | ATP(4-) + dTDP(3-) ⇌ ADP(3-) + dTTP(4-) | mitochondrion | - | QBM88221.1 | -
ATP:dGDP phosphotransferase (2.7.4.6) | ATP(4-) + dGDP(3-) ⇌ ADP(3-) + dGTP(4-) | mitochondrion | - | QBM88221.1 | -
ATP:dUDP phosphotransferase (2.7.4.6) | ATP(4-) + dUDP(3-) ⇌ ADP(3-) + dUTP(4-) | mitochondrion | - | QBM88221.1 | -
ATP:dCDP phosphotransferase (2.7.4.6) | ATP(4-) + dCDP(3-) ⇌ ADP(3-) + dCTP(4-) | mitochondrion | - | QBM88221.1 | -
ATP:dADP phosphotransferase (2.7.4.6) | ATP(4-) + dADP(3-) ⇌ ADP(3-) + dATP(4-) | mitochondrion | - | QBM88221.1 | -
ATP:IDP phosphotransferase (2.7.4.6) | ATP(4-) + IDP(3-) ⇌ ADP(3-) + ITP(4-) | mitochondrion | - | QBM88221.1 | -
ITP:cytidine 5'-phosphotransferase (2.7.1.48) | cytidine + ITP(4-) → CMP(2-) + H+ + IDP(3-) | mitochondrion | - | QBM87314.1 | -
cytidine-5'-monophosphate phosphohydrolase (3.1.3.5|3.1.3.91) | CMP(2-) + H2O → cytidine + phosphate | mitochondrion | - | QBM86893.1 | -
ATP:cytidine 5'-phosphotransferase (2.7.1.48) | ATP(4-) + cytidine → ADP(3-) + CMP(2-) + H+ | mitochondrion | - | QBM87314.1 | -
GTP:cytidine 5'-phosphotransferase (2.7.1.48) | cytidine + GTP(4-) → CMP(2-) + GDP(3-) + H+ | mitochondrion | - | QBM87314.1 | -
dATP:cytidine 5'-phosphotransferase (2.7.1.48) | cytidine + dATP(4-) → CMP(2-) + dADP(3-) + H+ | mitochondrion | - | QBM87314.1 | -
dCTP:cytidine 5'-phosphotransferase (2.7.1.48) | cytidine + dCTP(4-) → CMP(2-) + dCDP(3-) + H+ | mitochondrion | - | QBM87314.1 | -
UTP:cytidine 5'-phosphotransferase (2.7.1.48) | cytidine + UTP(4-) → CMP(2-) + H+ + UDP(3-) | mitochondrion | - | QBM87314.1 | -
dUTP:cytidine 5'-phosphotransferase (2.7.1.48) | cytidine + dUTP(4-) → CMP(2-) + dUDP(3-) + H+ | mitochondrion | - | QBM87314.1 | -
dUTP:uridine 5'-phosphotransferase (2.7.1.48) | dUTP(4-) + uridine ⇌ dUDP(3-) + H+ + UMP(2-) | mitochondrion | - | QBM87314.1 | -
dGTP:cytidine 5'-phosphotransferase (2.7.1.48) | cytidine + dGTP(4-) → CMP(2-) + dGDP(3-) + H+ | mitochondrion | - | QBM87314.1 | -